A KEGG organism pathway
Organism: Duffyella gerundensis (Prokaryotes > Bacteria > Enterobacteria > Duffyella) (part 1 of 9)
Projected from a reference pathway through KEGG orthologs, so not all of it need apply to this organism.

Reaction sequence 1
Step 1: Acetyl-[acyl-carrier protein] + Malonyl-[acyl-carrier protein] <=> Acetoacetyl-[acp]. Acetyl-[acyl-carrier protein] + Malonyl-[acyl-carrier protein] <=> Acetoacetyl-[acp] + CO2 + Acyl-carrier protein (R04355, EC 2.3.1.179, 2.3.1.41). Catalysed by 3-oxoacyl-[acyl-carrier-protein] synthase I: fabF2 (EM595_1386), fabB (EM595_2545); 3-oxoacyl-[acyl-carrier-protein] synthase II: fabF3 (EM595_1389), fabF (EM595_1446).
Step 2: Acetoacetyl-[acp] <=> (3R)-3-Hydroxybutanoyl-[acyl-carrier protein]. (3R)-3-Hydroxybutanoyl-[acyl-carrier protein] + NADP+ <=> Acetoacetyl-[acp] + NADPH + H+ (R04533, EC 1.1.1.100). Catalysed by 3-oxoacyl-[acyl-carrier protein] reductase: fabG2 (EM595_1388), fabG (EM595_1444), EM595_p1058.
Step 3: (3R)-3-Hydroxybutanoyl-[acyl-carrier protein] <=> But-2-enoyl-[acyl-carrier protein]. (3R)-3-Hydroxybutanoyl-[acyl-carrier protein] <=> But-2-enoyl-[acyl-carrier protein] + H2O (R04428, EC 4.2.1.59). Catalysed by 3-hydroxyacyl-[acyl-carrier protein] dehydratase / trans-2-decenoyl-[acyl-carrier protein] isomerase: fabA (EM595_1326); 3-hydroxyacyl-[acyl-carrier-protein] dehydratase: fabZ (EM595_0814).
Step 4: But-2-enoyl-[acyl-carrier protein] <=> Butyryl-[acp]. Butyryl-[acp] + NAD+ <=> But-2-enoyl-[acyl-carrier protein] + NADH + H+ (R04429, EC 1.3.1.9). Catalysed by enoyl-[acyl-carrier protein] reductase I: fabI (EM595_1917). Alternatively: Butyryl-[acp] + NADP+ <=> But-2-enoyl-[acyl-carrier protein] + NADPH + H+ (R04430, EC 1.3.1.10). Catalysed by enoyl-[acyl-carrier protein] reductase I: fabI.
Step 5: Butyryl-[acp] + Malonyl-[acyl-carrier protein] <=> 3-Oxohexanoyl-[acp]. Butyryl-[acp] + Malonyl-[acyl-carrier protein] <=> 3-Oxohexanoyl-[acp] + CO2 + Acyl-carrier protein (R04952, EC 2.3.1.179, 2.3.1.41). Catalysed by 3-oxoacyl-[acyl-carrier-protein] synthase I: fabF2, fabB; 3-oxoacyl-[acyl-carrier-protein] synthase II: fabF3, fabF.
Step 6: 3-Oxohexanoyl-[acp] <=> (3R)-3-Hydroxyhexanoyl-[acyl-carrier protein]. (3R)-3-Hydroxyhexanoyl-[acyl-carrier protein] + NADP+ <=> 3-Oxohexanoyl-[acp] + NADPH + H+ (R04953, EC 1.1.1.100). Catalysed by 3-oxoacyl-[acyl-carrier protein] reductase: fabG2, fabG, EM595_p1058.
Step 7: (3R)-3-Hydroxyhexanoyl-[acyl-carrier protein] <=> trans-Hex-2-enoyl-[acp]. (3R)-3-Hydroxyhexanoyl-[acyl-carrier protein] <=> trans-Hex-2-enoyl-[acp] + H2O (R04954, EC 4.2.1.59). Catalysed by 3-hydroxyacyl-[acyl-carrier protein] dehydratase / trans-2-decenoyl-[acyl-carrier protein] isomerase: fabA; 3-hydroxyacyl-[acyl-carrier-protein] dehydratase: fabZ.
Step 8: trans-Hex-2-enoyl-[acp] <=> Hexanoyl-[acp]. Hexanoyl-[acp] + NAD+ <=> trans-Hex-2-enoyl-[acp] + NADH + H+ (R04955, EC 1.3.1.9). Catalysed by enoyl-[acyl-carrier protein] reductase I: fabI. Alternatively: Hexanoyl-[acp] + NADP+ <=> trans-Hex-2-enoyl-[acp] + NADPH + H+ (R04956, EC 1.3.1.10). Catalysed by enoyl-[acyl-carrier protein] reductase I: fabI.
Step 9: Hexanoyl-[acp] + Malonyl-[acyl-carrier protein] <=> 3-Oxooctanoyl-[acp]. Hexanoyl-[acp] + Malonyl-[acyl-carrier protein] <=> 3-Oxooctanoyl-[acp] + CO2 + Acyl-carrier protein (R04957, EC 2.3.1.179, 2.3.1.41). Catalysed by 3-oxoacyl-[acyl-carrier-protein] synthase I: fabF2, fabB; 3-oxoacyl-[acyl-carrier-protein] synthase II: fabF3, fabF.
Step 10: 3-Oxooctanoyl-[acp] <=> (3R)-3-Hydroxyoctanoyl-[acyl-carrier protein]. (3R)-3-Hydroxyoctanoyl-[acyl-carrier protein] + NADP+ <=> 3-Oxooctanoyl-[acp] + NADPH + H+ (R04536, EC 1.1.1.100). Catalysed by 3-oxoacyl-[acyl-carrier protein] reductase: fabG2, fabG, EM595_p1058.
Step 11: (3R)-3-Hydroxyoctanoyl-[acyl-carrier protein] <=> trans-Oct-2-enoyl-[acp]. (3R)-3-Hydroxyoctanoyl-[acyl-carrier protein] <=> trans-Oct-2-enoyl-[acp] + H2O (R04537, EC 4.2.1.59). Catalysed by 3-hydroxyacyl-[acyl-carrier protein] dehydratase / trans-2-decenoyl-[acyl-carrier protein] isomerase: fabA; 3-hydroxyacyl-[acyl-carrier-protein] dehydratase: fabZ.
Step 12: trans-Oct-2-enoyl-[acp] <=> Octanoyl-[acp]. Octanoyl-[acp] + NAD+ <=> trans-Oct-2-enoyl-[acp] + NADH + H+ (R04958, EC 1.3.1.9). Catalysed by enoyl-[acyl-carrier protein] reductase I: fabI. Alternatively: Octanoyl-[acp] + NADP+ <=> trans-Oct-2-enoyl-[acp] + NADPH + H+ (R04959, EC 1.3.1.10). Catalysed by enoyl-[acyl-carrier protein] reductase I: fabI.
Step 13: Octanoyl-[acp] + Malonyl-[acyl-carrier protein] <=> 3-Oxodecanoyl-[acp]. Octanoyl-[acp] + Malonyl-[acyl-carrier protein] <=> 3-Oxodecanoyl-[acp] + CO2 + Acyl-carrier protein (R04960, EC 2.3.1.179, 2.3.1.41). Catalysed by 3-oxoacyl-[acyl-carrier-protein] synthase I: fabF2, fabB; 3-oxoacyl-[acyl-carrier-protein] synthase II: fabF3, fabF.
Step 14: 3-Oxodecanoyl-[acp] <=> (3R)-3-Hydroxydecanoyl-[acyl-carrier protein]. (3R)-3-Hydroxydecanoyl-[acyl-carrier protein] + NADP+ <=> 3-Oxodecanoyl-[acp] + NADPH (R04534, EC 1.1.1.100). Catalysed by 3-oxoacyl-[acyl-carrier protein] reductase: fabG2, fabG, EM595_p1058.
Step 15: (3R)-3-Hydroxydecanoyl-[acyl-carrier protein] <=> trans-Dec-2-enoyl-[acp]. (3R)-3-Hydroxydecanoyl-[acyl-carrier protein] <=> trans-Dec-2-enoyl-[acp] + H2O (R04535, EC 4.2.1.59). Catalysed by 3-hydroxyacyl-[acyl-carrier protein] dehydratase / trans-2-decenoyl-[acyl-carrier protein] isomerase: fabA; 3-hydroxyacyl-[acyl-carrier-protein] dehydratase: fabZ.
Step 16: trans-Dec-2-enoyl-[acp] <=> Decanoyl-[acp]. Decanoyl-[acp] + NAD+ <=> trans-Dec-2-enoyl-[acp] + NADH + H+ (R04961, EC 1.3.1.9). Catalysed by enoyl-[acyl-carrier protein] reductase I: fabI. Alternatively: Decanoyl-[acp] + NADP+ <=> trans-Dec-2-enoyl-[acp] + NADPH + H+ (R04962, EC 1.3.1.10). Catalysed by enoyl-[acyl-carrier protein] reductase I: fabI.
Step 17: Decanoyl-[acp] + Malonyl-[acyl-carrier protein] <=> 3-Oxododecanoyl-[acp]. Decanoyl-[acp] + Malonyl-[acyl-carrier protein] <=> 3-Oxododecanoyl-[acp] + CO2 + Acyl-carrier protein (R04963, EC 2.3.1.179, 2.3.1.41). Catalysed by 3-oxoacyl-[acyl-carrier-protein] synthase I: fabF2, fabB; 3-oxoacyl-[acyl-carrier-protein] synthase II: fabF3, fabF.
Step 18: 3-Oxododecanoyl-[acp] <=> (3R)-3-Hydroxydodecanoyl-[acyl-carrier protein]. (3R)-3-Hydroxydodecanoyl-[acyl-carrier protein] + NADP+ <=> 3-Oxododecanoyl-[acp] + NADPH + H+ (R04964, EC 1.1.1.100). Catalysed by 3-oxoacyl-[acyl-carrier protein] reductase: fabG2, fabG, EM595_p1058.
Step 19: (3R)-3-Hydroxydodecanoyl-[acyl-carrier protein] <=> trans-Dodec-2-enoyl-[acp]. (3R)-3-Hydroxydodecanoyl-[acyl-carrier protein] <=> trans-Dodec-2-enoyl-[acp] + H2O (R04965, EC 4.2.1.59). Catalysed by 3-hydroxyacyl-[acyl-carrier protein] dehydratase / trans-2-decenoyl-[acyl-carrier protein] isomerase: fabA; 3-hydroxyacyl-[acyl-carrier-protein] dehydratase: fabZ.
Step 20: trans-Dodec-2-enoyl-[acp] <=> Dodecanoyl-[acyl-carrier protein]. Dodecanoyl-[acyl-carrier protein] + NAD+ <=> trans-Dodec-2-enoyl-[acp] + NADH + H+ (R04724, EC 1.3.1.9). Catalysed by enoyl-[acyl-carrier protein] reductase I: fabI. Alternatively: Dodecanoyl-[acyl-carrier protein] + NADP+ <=> trans-Dodec-2-enoyl-[acp] + NADPH + H+ (R04725, EC 1.3.1.10). Catalysed by enoyl-[acyl-carrier protein] reductase I: fabI.
Step 21: Dodecanoyl-[acyl-carrier protein] + Malonyl-[acyl-carrier protein] <=> 3-Oxotetradecanoyl-[acp]. Dodecanoyl-[acyl-carrier protein] + Malonyl-[acyl-carrier protein] <=> 3-Oxotetradecanoyl-[acp] + CO2 + Acyl-carrier protein (R04726, EC 2.3.1.179, 2.3.1.41). Catalysed by 3-oxoacyl-[acyl-carrier-protein] synthase I: fabF2, fabB; 3-oxoacyl-[acyl-carrier-protein] synthase II: fabF3, fabF.
Step 22: 3-Oxotetradecanoyl-[acp] <=> (3R)-3-Hydroxytetradecanoyl-[acyl-carrier protein]. (3R)-3-Hydroxytetradecanoyl-[acyl-carrier protein] + NADP+ <=> 3-Oxotetradecanoyl-[acp] + NADPH + H+ (R04566, EC 1.1.1.100). Catalysed by 3-oxoacyl-[acyl-carrier protein] reductase: fabG2, fabG, EM595_p1058.
Step 23: (3R)-3-Hydroxytetradecanoyl-[acyl-carrier protein] <=> trans-Tetradec-2-enoyl-[acp]. (3R)-3-Hydroxytetradecanoyl-[acyl-carrier protein] <=> trans-Tetradec-2-enoyl-[acp] + H2O (R04568, EC 4.2.1.59). Catalysed by 3-hydroxyacyl-[acyl-carrier protein] dehydratase / trans-2-decenoyl-[acyl-carrier protein] isomerase: fabA; 3-hydroxyacyl-[acyl-carrier-protein] dehydratase: fabZ.
Step 24: trans-Tetradec-2-enoyl-[acp] <=> Tetradecanoyl-[acp]. Tetradecanoyl-[acp] + NAD+ <=> trans-Tetradec-2-enoyl-[acp] + NADH + H+ (R04966, EC 1.3.1.9). Catalysed by enoyl-[acyl-carrier protein] reductase I: fabI. Alternatively: Tetradecanoyl-[acp] + NADP+ <=> trans-Tetradec-2-enoyl-[acp] + NADPH + H+ (R04967, EC 1.3.1.10). Catalysed by enoyl-[acyl-carrier protein] reductase I: fabI.
Step 25: Tetradecanoyl-[acp] + Malonyl-[acyl-carrier protein] <=> 3-Oxohexadecanoyl-[acp]. Tetradecanoyl-[acp] + Malonyl-[acyl-carrier protein] <=> 3-Oxohexadecanoyl-[acp] + CO2 + Acyl-carrier protein (R04968, EC 2.3.1.179, 2.3.1.41). Catalysed by 3-oxoacyl-[acyl-carrier-protein] synthase I: fabF2, fabB; 3-oxoacyl-[acyl-carrier-protein] synthase II: fabF3, fabF.
Step 26: 3-Oxohexadecanoyl-[acp] <=> (3R)-3-Hydroxypalmitoyl-[acyl-carrier protein]. (3R)-3-Hydroxypalmitoyl-[acyl-carrier protein] + NADP+ <=> 3-Oxohexadecanoyl-[acp] + NADPH + H+ (R04543, EC 1.1.1.100). Catalysed by 3-oxoacyl-[acyl-carrier protein] reductase: fabG2, fabG, EM595_p1058.
Step 27: (3R)-3-Hydroxypalmitoyl-[acyl-carrier protein] <=> trans-Hexadec-2-enoyl-[acp]. (3R)-3-Hydroxypalmitoyl-[acyl-carrier protein] <=> trans-Hexadec-2-enoyl-[acp] + H2O (R04544, EC 4.2.1.59). Catalysed by 3-hydroxyacyl-[acyl-carrier protein] dehydratase / trans-2-decenoyl-[acyl-carrier protein] isomerase: fabA; 3-hydroxyacyl-[acyl-carrier-protein] dehydratase: fabZ.
Step 28: trans-Hexadec-2-enoyl-[acp] <=> Hexadecanoyl-[acp]. Hexadecanoyl-[acp] + NAD+ <=> trans-Hexadec-2-enoyl-[acp] + NADH + H+ (R04969, EC 1.3.1.9). Catalysed by enoyl-[acyl-carrier protein] reductase I: fabI. Alternatively: Hexadecanoyl-[acp] + NADP+ <=> trans-Hexadec-2-enoyl-[acp] + NADPH + H+ (R04970, EC 1.3.1.10). Catalysed by enoyl-[acyl-carrier protein] reductase I: fabI.

Reaction sequence 2 (genes listed for only part of it)
Step 1: Palmitoyl-CoA <=> trans-Hexadec-2-enoyl-CoA. Palmitoyl-CoA + FAD <=> trans-Hexadec-2-enoyl-CoA + FADH2 (R01279, EC 1.3.99.-). Catalysed by acyl-CoA dehydrogenase: fadE (EM595_0870).
Step 2: trans-Hexadec-2-enoyl-CoA <=> (S)-3-Hydroxyhexadecanoyl-CoA. (S)-3-Hydroxyhexadecanoyl-CoA <=> trans-Hexadec-2-enoyl-CoA + H2O (R04738, EC 4.2.1.17). Catalysed by 3-hydroxyacyl-CoA dehydrogenase / enoyl-CoA hydratase / 3-hydroxybutyryl-CoA epimerase: fadJ (EM595_2556); 3-hydroxyacyl-CoA dehydrogenase / enoyl-CoA hydratase / 3-hydroxybutyryl-CoA epimerase / enoyl-CoA isomerase: fadB (EM595_3283).
Step 3: (S)-3-Hydroxyhexadecanoyl-CoA <=> 3-Oxopalmitoyl-CoA. (S)-3-Hydroxyhexadecanoyl-CoA + NAD+ <=> 3-Oxopalmitoyl-CoA + NADH + H+ (R04737, EC 1.1.1.35). Catalysed by 3-hydroxyacyl-CoA dehydrogenase / enoyl-CoA hydratase / 3-hydroxybutyryl-CoA epimerase: fadJ; 3-hydroxyacyl-CoA dehydrogenase / enoyl-CoA hydratase / 3-hydroxybutyryl-CoA epimerase / enoyl-CoA isomerase: fadB.
Step 4: 3-Oxopalmitoyl-CoA <=> Tetradecanoyl-CoA + Acetyl-CoA. Tetradecanoyl-CoA + Acetyl-CoA <=> CoA + 3-Oxopalmitoyl-CoA (R03991, EC 2.3.1.16). Catalysed by acetyl-CoA acyltransferase: fadI (EM595_2557), fadA (EM595_3284).
Step 5: Tetradecanoyl-CoA <=> trans-Tetradec-2-enoyl-CoA. Tetradecanoyl-CoA + FAD <=> trans-Tetradec-2-enoyl-CoA + FADH2 (R03990, EC 1.3.99.-). Catalysed by acyl-CoA dehydrogenase: fadE.
Step 6: trans-Tetradec-2-enoyl-CoA <=> (S)-3-Hydroxytetradecanoyl-CoA. (S)-3-Hydroxytetradecanoyl-CoA <=> trans-Tetradec-2-enoyl-CoA + H2O (R04740, EC 4.2.1.17). Catalysed by 3-hydroxyacyl-CoA dehydrogenase / enoyl-CoA hydratase / 3-hydroxybutyryl-CoA epimerase: fadJ; 3-hydroxyacyl-CoA dehydrogenase / enoyl-CoA hydratase / 3-hydroxybutyryl-CoA epimerase / enoyl-CoA isomerase: fadB.
Step 7: (S)-3-Hydroxytetradecanoyl-CoA <=> 3-Oxotetradecanoyl-CoA. (S)-3-Hydroxytetradecanoyl-CoA + NAD+ <=> 3-Oxotetradecanoyl-CoA + NADH (R04739, EC 1.1.1.35). Catalysed by 3-hydroxyacyl-CoA dehydrogenase / enoyl-CoA hydratase / 3-hydroxybutyryl-CoA epimerase: fadJ; 3-hydroxyacyl-CoA dehydrogenase / enoyl-CoA hydratase / 3-hydroxybutyryl-CoA epimerase / enoyl-CoA isomerase: fadB.
Step 8: 3-Oxotetradecanoyl-CoA <=> Lauroyl-CoA + Acetyl-CoA. Lauroyl-CoA + Acetyl-CoA <=> CoA + 3-Oxotetradecanoyl-CoA (R03858, EC 2.3.1.16). Catalysed by acetyl-CoA acyltransferase: fadI, fadA.
Step 9: Lauroyl-CoA <=> 2-trans-Dodecenoyl-CoA. Lauroyl-CoA + FAD <=> 2-trans-Dodecenoyl-CoA + FADH2 (R03857, EC 1.3.99.-). Catalysed by acyl-CoA dehydrogenase: fadE.
Step 10: 2-trans-Dodecenoyl-CoA <=> (S)-3-Hydroxydodecanoyl-CoA. (S)-3-Hydroxydodecanoyl-CoA <=> 2-trans-Dodecenoyl-CoA + H2O (R04170, EC 4.2.1.17). Catalysed by 3-hydroxyacyl-CoA dehydrogenase / enoyl-CoA hydratase / 3-hydroxybutyryl-CoA epimerase: fadJ; 3-hydroxyacyl-CoA dehydrogenase / enoyl-CoA hydratase / 3-hydroxybutyryl-CoA epimerase / enoyl-CoA isomerase: fadB.
Step 11: (S)-3-Hydroxydodecanoyl-CoA <=> 3-Oxododecanoyl-CoA. (S)-3-Hydroxydodecanoyl-CoA + NAD+ <=> 3-Oxododecanoyl-CoA + NADH + H+ (R04741, EC 1.1.1.35). Catalysed by 3-hydroxyacyl-CoA dehydrogenase / enoyl-CoA hydratase / 3-hydroxybutyryl-CoA epimerase: fadJ; 3-hydroxyacyl-CoA dehydrogenase / enoyl-CoA hydratase / 3-hydroxybutyryl-CoA epimerase / enoyl-CoA isomerase: fadB.
Step 12: 3-Oxododecanoyl-CoA <=> Decanoyl-CoA + Acetyl-CoA. Decanoyl-CoA + Acetyl-CoA <=> CoA + 3-Oxododecanoyl-CoA (R04742, EC 2.3.1.16). Catalysed by acetyl-CoA acyltransferase: fadI, fadA.
Step 13: Decanoyl-CoA <=> trans-Dec-2-enoyl-CoA. Decanoyl-CoA + FAD <=> trans-Dec-2-enoyl-CoA + FADH2 (R04754, EC 1.3.99.-). Catalysed by acyl-CoA dehydrogenase: fadE.
Step 14: trans-Dec-2-enoyl-CoA <=> (S)-Hydroxydecanoyl-CoA. (S)-Hydroxydecanoyl-CoA <=> trans-Dec-2-enoyl-CoA + H2O (R04744, EC 4.2.1.17). Catalysed by 3-hydroxyacyl-CoA dehydrogenase / enoyl-CoA hydratase / 3-hydroxybutyryl-CoA epimerase: fadJ; 3-hydroxyacyl-CoA dehydrogenase / enoyl-CoA hydratase / 3-hydroxybutyryl-CoA epimerase / enoyl-CoA isomerase: fadB.
Step 15: (S)-Hydroxydecanoyl-CoA <=> 3-Oxodecanoyl-CoA. Reaction R04743. No gene is listed for this step.
Step 16: 3-Oxodecanoyl-CoA <=> Octanoyl-CoA + Acetyl-CoA. Octanoyl-CoA + Acetyl-CoA <=> CoA + 3-Oxodecanoyl-CoA (R03778, EC 2.3.1.16). Catalysed by acetyl-CoA acyltransferase: fadI, fadA.
Step 17: Octanoyl-CoA <=> trans-Oct-2-enoyl-CoA. Octanoyl-CoA + FAD <=> trans-Oct-2-enoyl-CoA + FADH2 (R03777, EC 1.3.99.-). Catalysed by acyl-CoA dehydrogenase: fadE.
Step 18: trans-Oct-2-enoyl-CoA <=> (S)-3-Hydroxyoctanoyl-CoA. (S)-3-Hydroxyoctanoyl-CoA <=> trans-Oct-2-enoyl-CoA + H2O (R04746, EC 4.2.1.17). Catalysed by 3-hydroxyacyl-CoA dehydrogenase / enoyl-CoA hydratase / 3-hydroxybutyryl-CoA epimerase: fadJ; 3-hydroxyacyl-CoA dehydrogenase / enoyl-CoA hydratase / 3-hydroxybutyryl-CoA epimerase / enoyl-CoA isomerase: fadB.
Step 19: (S)-3-Hydroxyoctanoyl-CoA <=> 3-Oxooctanoyl-CoA. (S)-3-Hydroxyoctanoyl-CoA + NAD+ <=> 3-Oxooctanoyl-CoA + NADH + H+ (R04745, EC 1.1.1.35). Catalysed by 3-hydroxyacyl-CoA dehydrogenase / enoyl-CoA hydratase / 3-hydroxybutyryl-CoA epimerase: fadJ; 3-hydroxyacyl-CoA dehydrogenase / enoyl-CoA hydratase / 3-hydroxybutyryl-CoA epimerase / enoyl-CoA isomerase: fadB.
Step 20: 3-Oxooctanoyl-CoA <=> Hexanoyl-CoA + Acetyl-CoA. Hexanoyl-CoA + Acetyl-CoA <=> CoA + 3-Oxooctanoyl-CoA (R04747, EC 2.3.1.16). Catalysed by acetyl-CoA acyltransferase: fadI, fadA.
Step 21: Hexanoyl-CoA <=> trans-Hex-2-enoyl-CoA. Hexanoyl-CoA + FAD <=> trans-Hex-2-enoyl-CoA + FADH2 (R04751, EC 1.3.99.-). Catalysed by acyl-CoA dehydrogenase: fadE.
Step 22: trans-Hex-2-enoyl-CoA <=> (S)-Hydroxyhexanoyl-CoA. (S)-Hydroxyhexanoyl-CoA <=> trans-Hex-2-enoyl-CoA + H2O (R04749, EC 4.2.1.17). Catalysed by 3-hydroxyacyl-CoA dehydrogenase / enoyl-CoA hydratase / 3-hydroxybutyryl-CoA epimerase: fadJ; 3-hydroxyacyl-CoA dehydrogenase / enoyl-CoA hydratase / 3-hydroxybutyryl-CoA epimerase / enoyl-CoA isomerase: fadB.
Step 23: (S)-Hydroxyhexanoyl-CoA <=> 3-Oxohexanoyl-CoA. (S)-Hydroxyhexanoyl-CoA + NAD+ <=> 3-Oxohexanoyl-CoA + NADH + H+ (R04748, EC 1.1.1.35). Catalysed by 3-hydroxyacyl-CoA dehydrogenase / enoyl-CoA hydratase / 3-hydroxybutyryl-CoA epimerase: fadJ; 3-hydroxyacyl-CoA dehydrogenase / enoyl-CoA hydratase / 3-hydroxybutyryl-CoA epimerase / enoyl-CoA isomerase: fadB.
Step 24: 3-Oxohexanoyl-CoA <=> Butanoyl-CoA + Acetyl-CoA. Acetyl-CoA + Butanoyl-CoA <=> CoA + 3-Oxohexanoyl-CoA (R01177, EC 2.3.1.16). Catalysed by acetyl-CoA acyltransferase: fadI, fadA.
Step 25: Butanoyl-CoA <=> Crotonoyl-CoA. Butanoyl-CoA + FAD <=> FADH2 + Crotonoyl-CoA (R01175, EC 1.3.99.-). Catalysed by acyl-CoA dehydrogenase: fadE.
Step 26: Crotonoyl-CoA <=> (S)-3-Hydroxybutanoyl-CoA. (S)-3-Hydroxybutanoyl-CoA <=> Crotonoyl-CoA + H2O (R03026, EC 4.2.1.17). Catalysed by 3-hydroxyacyl-CoA dehydrogenase / enoyl-CoA hydratase / 3-hydroxybutyryl-CoA epimerase: fadJ; 3-hydroxyacyl-CoA dehydrogenase / enoyl-CoA hydratase / 3-hydroxybutyryl-CoA epimerase / enoyl-CoA isomerase: fadB.
Step 27: (S)-3-Hydroxybutanoyl-CoA <=> Acetoacetyl-CoA. (S)-3-Hydroxybutanoyl-CoA + NAD+ <=> Acetoacetyl-CoA + NADH + H+ (R01975, EC 1.1.1.35). Catalysed by 3-hydroxyacyl-CoA dehydrogenase / enoyl-CoA hydratase / 3-hydroxybutyryl-CoA epimerase: fadJ; 3-hydroxyacyl-CoA dehydrogenase / enoyl-CoA hydratase / 3-hydroxybutyryl-CoA epimerase / enoyl-CoA isomerase: fadB.
Step 28: Acetoacetyl-CoA <=> Acetyl-CoA. 2 Acetyl-CoA <=> CoA + Acetoacetyl-CoA (R00238, EC 2.3.1.16). Catalysed by acetyl-CoA acyltransferase: fadI, fadA.

Reaction sequence 3
Step 1: Acetyl-CoA + Oxaloacetate <=> Citrate. Citrate + CoA <=> Acetyl-CoA + H2O + Oxaloacetate (R00351, EC 2.3.3.1). Catalysed by citrate synthase: gltA (EM595_1109).
Step 2: Citrate <=> Isocitrate. Citrate <=> cis-Aconitate + H2O (R01325, EC 4.2.1.3). Catalysed by aconitate hydratase: acnA (EM595_1948); aconitate hydratase 2 / 2-methylisocitrate dehydratase: acnB (EM595_0757). Then: Isocitrate <=> cis-Aconitate + H2O (R01900, EC 4.2.1.3). Catalysed by aconitate hydratase: acnA; aconitate hydratase 2 / 2-methylisocitrate dehydratase: acnB. Alternatively: Citrate <=> Isocitrate (R01324, EC 4.2.1.3). Catalysed by aconitate hydratase: acnA; aconitate hydratase 2 / 2-methylisocitrate dehydratase: acnB.
Step 3: Isocitrate <=> 2-Oxoglutarate. Isocitrate + NADP+ <=> Oxalosuccinate + NADPH + H+ (R01899, EC 1.1.1.42). Catalysed by isocitrate dehydrogenase: icdA (EM595_1486). Then: Oxalosuccinate <=> 2-Oxoglutarate + CO2 (R00268, EC 1.1.1.42). Catalysed by isocitrate dehydrogenase: icdA. Alternatively: Isocitrate + NADP+ <=> 2-Oxoglutarate + CO2 + NADPH + H+ (R00267, EC 1.1.1.42). Catalysed by isocitrate dehydrogenase: icdA.
Step 4: 2-Oxoglutarate + Enzyme N6-(lipoyl)lysine => [Dihydrolipoyllysine-residue succinyltransferase] S-succinyldihydrolipoyllysine. 2-Oxoglutarate + Thiamin diphosphate <=> 3-Carboxy-1-hydroxypropyl-ThPP + CO2 (R00621, EC 1.2.4.2). Catalysed by 2-oxoglutarate dehydrogenase E1 component: sucA (EM595_1114). Then: 3-Carboxy-1-hydroxypropyl-ThPP + Enzyme N6-(lipoyl)lysine <=> [Dihydrolipoyllysine-residue succinyltransferase] S-succinyldihydrolipoyllysine + Thiamin diphosphate (R03316, EC 1.2.4.2). Catalysed by 2-oxoglutarate dehydrogenase E1 component: sucA. Alternatively: 2-Oxoglutarate + Enzyme N6-(lipoyl)lysine <=> [Dihydrolipoyllysine-residue succinyltransferase] S-succinyldihydrolipoyllysine + CO2 (R01700, EC 1.2.4.2). Catalysed by 2-oxoglutarate dehydrogenase E1 component: sucA.
Step 5: [Dihydrolipoyllysine-residue succinyltransferase] S-succinyldihydrolipoyllysine => Succinyl-CoA + Enzyme N6-(dihydrolipoyl)lysine. Succinyl-CoA + Enzyme N6-(dihydrolipoyl)lysine <=> CoA + [Dihydrolipoyllysine-residue succinyltransferase] S-succinyldihydrolipoyllysine (R02570, EC 2.3.1.61). Catalysed by 2-oxoglutarate dehydrogenase E2 component (dihydrolipoamide succinyltransferase): sucB (EM595_1115).
Step 6: Enzyme N6-(dihydrolipoyl)lysine <=> Enzyme N6-(lipoyl)lysine. Enzyme N6-(dihydrolipoyl)lysine + NAD+ <=> Enzyme N6-(lipoyl)lysine + NADH + H+ (R07618, EC 1.8.1.4). Catalysed by dihydrolipoyl dehydrogenase: lpdA (EM595_0753).
Step 7: Succinyl-CoA <=> Succinate. ATP + Succinate + CoA <=> ADP + Orthophosphate + Succinyl-CoA (R00405, EC 6.2.1.5). Catalysed by succinyl-CoA synthetase alpha subunit: sucD (EM595_1117); succinyl-CoA synthetase beta subunit: sucC (EM595_1116).
Step 8: Succinate <=> Fumarate. Quinone + Succinate <=> Hydroquinone + Fumarate (R02164, EC 1.3.5.1). Catalysed by succinate dehydrogenase flavoprotein subunit: sdhA (EM595_1112); succinate dehydrogenase iron-sulfur subunit: sdhB (EM595_1113); succinate dehydrogenase cytochrome b subunit: sdhC (EM595_1110); succinate dehydrogenase membrane anchor subunit: sdhD (EM595_1111).
Step 9: Fumarate <=> (S)-Malate. (S)-Malate <=> Fumarate + H2O (R01082, EC 4.2.1.2). Catalysed by fumarate hydratase, class I: fumA (EM595_p0144); fumarate hydratase, class II: fumC (EM595_1742).
Step 10: (S)-Malate <=> Oxaloacetate. (S)-Malate + NAD+ <=> Oxaloacetate + NADH + H+ (R00342, EC 1.1.1.37). Catalysed by malate dehydrogenase: mdh (EM595_0443). Alternatively: (S)-Malate + Quinone <=> Oxaloacetate + Hydroquinone (R00361, EC 1.1.5.4). Catalysed by malate dehydrogenase (quinone): mqo (EM595_0156), mqo (EM595_p0383).

Reaction sequence 4
Step 1: 5-Phospho-alpha-D-ribose 1-diphosphate + L-Glutamine <=> 5-Phosphoribosylamine. 5-Phosphoribosylamine + Diphosphate + L-Glutamate <=> L-Glutamine + 5-Phospho-alpha-D-ribose 1-diphosphate + H2O (R01072, EC 2.4.2.14). Catalysed by amidophosphoribosyltransferase: purF (EM595_2527).
Step 2: 5-Phosphoribosylamine <=> 5'-Phosphoribosylglycinamide. ATP + 5-Phosphoribosylamine + Glycine <=> ADP + Orthophosphate + 5'-Phosphoribosylglycinamide (R04144, EC 6.3.4.13). Catalysed by phosphoribosylamine---glycine ligase: purD (EM595_3237).
Step 3: 5'-Phosphoribosylglycinamide <=> 5'-Phosphoribosyl-N-formylglycinamide. 10-Formyltetrahydrofolate + 5'-Phosphoribosylglycinamide <=> Tetrahydrofolate + 5'-Phosphoribosyl-N-formylglycinamide (R04325, EC 2.1.2.2). Catalysed by phosphoribosylglycinamide formyltransferase 1: purN (EM595_2654). Alternatively: Formate + ATP + 5'-Phosphoribosylglycinamide <=> ADP + Orthophosphate + 5'-Phosphoribosyl-N-formylglycinamide (R06974, EC 6.3.1.21). Catalysed by phosphoribosylglycinamide formyltransferase 2: purT (EM595_2122).
Step 4: 5'-Phosphoribosyl-N-formylglycinamide <=> 2-(Formamido)-N1-(5'-phosphoribosyl)acetamidine. ATP + 5'-Phosphoribosyl-N-formylglycinamide + L-Glutamine + H2O <=> ADP + Orthophosphate + 2-(Formamido)-N1-(5'-phosphoribosyl)acetamidine + L-Glutamate (R04463, EC 6.3.5.3). Catalysed by phosphoribosylformylglycinamidine synthase: purL (EM595_2700).
Step 5: 2-(Formamido)-N1-(5'-phosphoribosyl)acetamidine <=> Aminoimidazole ribotide. ATP + 2-(Formamido)-N1-(5'-phosphoribosyl)acetamidine <=> ADP + Orthophosphate + Aminoimidazole ribotide (R04208, EC 6.3.3.1). Catalysed by phosphoribosylformylglycinamidine cyclo-ligase: purM (EM595_2653).
Step 6: Aminoimidazole ribotide <=> 5-Carboxyamino-1-(5-phospho-D-ribosyl)imidazole. ATP + Aminoimidazole ribotide + HCO3- <=> ADP + Orthophosphate + 5-Carboxyamino-1-(5-phospho-D-ribosyl)imidazole (R07404, EC 6.3.4.18). Catalysed by 5-(carboxyamino)imidazole ribonucleotide synthase: purK (EM595_1030).
Step 7: 5-Carboxyamino-1-(5-phospho-D-ribosyl)imidazole <=> 1-(5-Phospho-D-ribosyl)-5-amino-4-imidazolecarboxylate (R07405, EC 5.4.99.18). Catalysed by 5-(carboxyamino)imidazole ribonucleotide mutase: purE (EM595_1031).
Step 8: 1-(5-Phospho-D-ribosyl)-5-amino-4-imidazolecarboxylate <=> 1-(5'-Phosphoribosyl)-5-amino-4-(N-succinocarboxamide)-imidazole. ATP + 1-(5-Phospho-D-ribosyl)-5-amino-4-imidazolecarboxylate + L-Aspartate <=> ADP + Orthophosphate + 1-(5'-Phosphoribosyl)-5-amino-4-(N-succinocarboxamide)-imidazole (R04591, EC 6.3.2.6). Catalysed by phosphoribosylaminoimidazole-succinocarboxamide synthase: purC (EM595_2638).
Step 9: 1-(5'-Phosphoribosyl)-5-amino-4-(N-succinocarboxamide)-imidazole <=> 1-(5'-Phosphoribosyl)-5-amino-4-imidazolecarboxamide. 1-(5'-Phosphoribosyl)-5-amino-4-(N-succinocarboxamide)-imidazole <=> Fumarate + 1-(5'-Phosphoribosyl)-5-amino-4-imidazolecarboxamide (R04559, EC 4.3.2.2). Catalysed by adenylosuccinate lyase: purB (EM595_1481).
Step 10: 1-(5'-Phosphoribosyl)-5-amino-4-imidazolecarboxamide <=> 1-(5'-Phosphoribosyl)-5-formamido-4-imidazolecarboxamide. 10-Formyltetrahydrofolate + 1-(5'-Phosphoribosyl)-5-amino-4-imidazolecarboxamide <=> Tetrahydrofolate + 1-(5'-Phosphoribosyl)-5-formamido-4-imidazolecarboxamide (R04560, EC 2.1.2.3). Catalysed by phosphoribosylaminoimidazolecarboxamide formyltransferase / IMP cyclohydrolase: purH (EM595_3236).
Step 11: 1-(5'-Phosphoribosyl)-5-formamido-4-imidazolecarboxamide <=> IMP. IMP + H2O <=> 1-(5'-Phosphoribosyl)-5-formamido-4-imidazolecarboxamide (R01127, EC 3.5.4.10). Catalysed by phosphoribosylaminoimidazolecarboxamide formyltransferase / IMP cyclohydrolase: purH.

Reaction sequence 5
Step 1: beta-D-Glucose 6-phosphate <=> D-Glucono-1,5-lactone 6-phosphate. beta-D-Glucose 6-phosphate + NADP+ <=> D-Glucono-1,5-lactone 6-phosphate + NADPH + H+ (R02736, EC 1.1.1.363, 1.1.1.49). Catalysed by glucose-6-phosphate 1-dehydrogenase: zwf (EM595_2124). Alternatively: beta-D-Glucose 6-phosphate + NAD+ <=> D-Glucono-1,5-lactone 6-phosphate + NADH + H+ (R10907, EC 1.1.1.363). Catalysed by glucose-6-phosphate 1-dehydrogenase: zwf.
Step 2: D-Glucono-1,5-lactone 6-phosphate <=> 6-Phospho-D-gluconate. D-Glucono-1,5-lactone 6-phosphate + H2O <=> 6-Phospho-D-gluconate (R02035, EC 3.1.1.31). Catalysed by 6-phosphogluconolactonase: ybhE (EM595_1150), EM595_2276.
Step 3: 6-Phospho-D-gluconate <=> D-Ribulose 5-phosphate. 6-Phospho-D-gluconate + NADP+ <=> D-Ribulose 5-phosphate + CO2 + NADPH + H+ (R01528, EC 1.1.1.44). Catalysed by 6-phosphogluconate dehydrogenase: gnd (EM595_2369). Alternatively: 6-Phospho-D-gluconate + NAD+ <=> D-Ribulose 5-phosphate + CO2 + NADH + H+ (R10221, EC 1.1.1.343). Catalysed by 6-phosphogluconate dehydrogenase: gnd.
Step 4: D-Ribulose 5-phosphate <=> D-Xylulose 5-phosphate (R01529, EC 5.1.3.1). Catalysed by ribulose-phosphate 3-epimerase: rpe (EM595_0330), EM595_p1059.
Step 5: From the product of step 3: D-Ribulose 5-phosphate <=> D-Ribose 5-phosphate. D-Ribose 5-phosphate <=> D-Ribulose 5-phosphate (R01056, EC 5.3.1.6). Catalysed by ribose 5-phosphate isomerase A: rpiA (EM595_2903).
Step 6: D-Ribose 5-phosphate + D-Xylulose 5-phosphate <=> Sedoheptulose 7-phosphate + D-Glyceraldehyde 3-phosphate. Sedoheptulose 7-phosphate + D-Glyceraldehyde 3-phosphate <=> D-Ribose 5-phosphate + D-Xylulose 5-phosphate (R01641, EC 2.2.1.1). Catalysed by transketolase: tktA (EM595_2624), tkt (EM595_2911).
Step 7: Sedoheptulose 7-phosphate + D-Glyceraldehyde 3-phosphate <=> D-Erythrose 4-phosphate + D-Fructose 6-phosphate (R08575, EC 2.2.1.2). Catalysed by transaldolase: talB (EM595_0671), talA (EM595_2623).
Step 8: D-Erythrose 4-phosphate + D-Xylulose 5-phosphate <=> D-Fructose 6-phosphate + D-Glyceraldehyde 3-phosphate. D-Fructose 6-phosphate + D-Glyceraldehyde 3-phosphate <=> D-Erythrose 4-phosphate + D-Xylulose 5-phosphate (R01067, EC 2.2.1.1). Catalysed by transketolase: tktA, tkt.
Step 9: D-Fructose 6-phosphate <=> alpha-D-Glucose 6-phosphate. alpha-D-Glucose 6-phosphate <=> D-Fructose 6-phosphate (R13199, EC 5.3.1.9). Catalysed by glucose-6-phosphate isomerase: pgi (EM595_3220).
Step 10: alpha-D-Glucose 6-phosphate <=> beta-D-Glucose 6-phosphate (R02739, EC 5.1.3.15, 5.3.1.9). Catalysed by glucose-6-phosphate 1-epimerase: yeaD (EM595_2010); glucose-6-phosphate isomerase: pgi.

Reaction sequence 6
Step 1: Pyruvate <=> (S)-2-Acetolactate. (S)-2-Acetolactate + CO2 <=> 2 Pyruvate (R00226, EC 2.2.1.6). Catalysed by acetolactate synthase I/II/III large subunit: ilvG (EM595_0139), ilvI (EM595_0712), budB (EM595_p0081); acetolactate synthase I/III small subunit: ilvH (EM595_0713); acetolactate synthase II small subunit: ilvM (EM595_0140).
Step 2: (S)-2-Acetolactate <=> 3-Hydroxy-3-methyl-2-oxobutanoic acid (R05071, EC 1.1.1.86). Catalysed by ketol-acid reductoisomerase: ilvC (EM595_0145).
Step 3: 3-Hydroxy-3-methyl-2-oxobutanoic acid => (R)-2,3-Dihydroxy-3-methylbutanoate. (R)-2,3-Dihydroxy-3-methylbutanoate + NADP+ <=> 3-Hydroxy-3-methyl-2-oxobutanoic acid + NADPH + H+ (R04440, EC 1.1.1.86). Catalysed by ketol-acid reductoisomerase: ilvC.

Name of this pathway: Metabolic pathways - Duffyella gerundensis
KEGG pathway ege01100
Class: Pathway map
